Nucleotide metabolism - Gordonia sp. PS3
KEGG pathway gop01232
Organism: Gordonia sp. PS3 (Prokaryotes > Bacteria > Actinomycetota > Gordonia)
Genes are placed on KEGG's reference pathway by orthology. The organism may not use every step.
Only part of this genome's gene assignments is listed here.
Class: Pathway map

## Deoxyribonucleotide biosynthesis, ADP/GDP/CDP/UDP => dATP/dGTP/dCTP/dUTP (module M00053, complete in this genome)
1) ADP => dADP. dADP + Thioredoxin disulfide + H2O <=> Thioredoxin + ADP (R02017, EC 1.17.4.1). Catalysed by ribonucleoside-diphosphate reductase alpha chain: nrdE (ACE11G_05210); ribonucleoside-diphosphate reductase beta chain: ACE11G_01115, nrdF (ACE11G_05215).
2) dADP <=> dATP. ATP + dADP <=> ADP + dATP (R01137, EC 2.7.4.6). Catalysed by nucleoside-diphosphate kinase: ndk (ACE11G_10805).
3) New starting compound: GDP => dGDP. dGDP + Thioredoxin disulfide + H2O <=> GDP + Thioredoxin (R02019, EC 1.17.4.1). Catalysed by ribonucleoside-diphosphate reductase alpha chain: nrdE; ribonucleoside-diphosphate reductase beta chain: ACE11G_01115, nrdF.
4) dGDP <=> dGTP. ATP + dGDP <=> ADP + dGTP (R01857, EC 2.7.4.6). Catalysed by nucleoside-diphosphate kinase: ndk.
5) New starting compound: CDP => dCDP. dCDP + Thioredoxin disulfide + H2O <=> Thioredoxin + CDP (R02024, EC 1.17.4.1). Catalysed by ribonucleoside-diphosphate reductase alpha chain: nrdE; ribonucleoside-diphosphate reductase beta chain: ACE11G_01115, nrdF.
6) dCDP <=> dCTP. ATP + dCDP <=> ADP + dCTP (R02326, EC 2.7.4.6). Catalysed by nucleoside-diphosphate kinase: ndk.
7) New starting compound: UDP <=> dUDP. dUDP + Thioredoxin disulfide + H2O <=> Thioredoxin + UDP (R02018, EC 1.17.4.1). Catalysed by ribonucleoside-diphosphate reductase alpha chain: nrdE; ribonucleoside-diphosphate reductase beta chain: ACE11G_01115, nrdF.
8) dUDP <=> dUTP. ATP + dUDP <=> ADP + dUTP (R02331, EC 2.7.4.6). Catalysed by nucleoside-diphosphate kinase: ndk.

## Pyrimidine deoxyribonucleotide biosynthesis, UDP => dTTP (module M00938, complete in this genome)
1) UDP <=> dUDP. Reaction R02018 (nrdE, ACE11G_01115, nrdF), as in step 7 of module M00053.
2) dUDP <=> dUTP. Reaction R02331 (ndk), as in step 8 of module M00053.
3) dUTP => dUMP. dUTP + H2O <=> dUMP + Diphosphate (R02100, EC 3.6.1.23). Catalysed by dUTP diphosphatase: dut (ACE11G_09775).
4) dUMP => dTMP. dUMP + 5,10-Methylenetetrahydrofolate <=> Dihydrofolate + dTMP (R02101, EC 2.1.1.45). Catalysed by thymidylate synthase: ACE11G_10260. Alternatively: 5,10-Methylenetetrahydrofolate + dUMP + NADPH + H+ <=> Tetrahydrofolate + dTMP + NADP+ (R06613, EC 2.1.1.148). Catalysed by thymidylate synthase (FAD): thyX (ACE11G_10205).
5) dTMP => dTDP. ATP + dTMP <=> ADP + dTDP (R02094, EC 2.7.4.9). Catalysed by dTMP kinase: ACE11G_04115.
6) dTDP <=> dTTP. ATP + dTDP <=> ADP + dTTP (R02093, EC 2.7.4.6). Catalysed by nucleoside-diphosphate kinase: ndk.

## Guanine ribonucleotide biosynthesis, IMP => GDP,GTP (module M00050, complete in this genome)
1) IMP => Xanthosine 5'-phosphate. IMP + NAD+ + H2O <=> Xanthosine 5'-phosphate + NADH + H+ (R01130, EC 1.1.1.205). Catalysed by IMP dehydrogenase: ACE11G_12635, guaB (ACE11G_12640).
2) Xanthosine 5'-phosphate => GMP. ATP + Xanthosine 5'-phosphate + Ammonia <=> AMP + Diphosphate + GMP (R01230, EC 6.3.5.2). Catalysed by GMP synthase (glutamine-hydrolysing): guaA (ACE11G_12585). Alternatively: ATP + Xanthosine 5'-phosphate + L-Glutamine + H2O <=> AMP + Diphosphate + GMP + L-Glutamate (R01231, EC 6.3.5.2). Catalysed by GMP synthase (glutamine-hydrolysing): guaA.
3) GMP <=> GDP. ATP + GMP <=> ADP + GDP (R00332, EC 2.7.4.8). Catalysed by guanylate kinase: gmk (ACE11G_09295).
4) GDP <=> GTP. ATP + GDP <=> ADP + GTP (R00330, EC 2.7.4.6). Catalysed by nucleoside-diphosphate kinase: ndk.

## Pyrimidine ribonucleotide biosynthesis, UMP => UDP/UTP,CDP/CTP (module M00052, complete in this genome)
1) UMP <=> UDP. ATP + UMP <=> ADP + UDP (R00158, EC 2.7.4.22). Catalysed by uridylate kinase: pyrH (ACE11G_10545).
2) UDP <=> UTP. ATP + UDP <=> ADP + UTP (R00156, EC 2.7.4.6). Catalysed by nucleoside-diphosphate kinase: ndk.
3) UTP => CTP. ATP + UTP + Ammonia <=> ADP + Orthophosphate + CTP (R00571, EC 6.3.4.2). Catalysed by CTP synthase: ACE11G_07775. Alternatively: ATP + UTP + L-Glutamine + H2O <=> ADP + Orthophosphate + CTP + L-Glutamate (R00573, EC 6.3.4.2). Catalysed by CTP synthase: ACE11G_07775.
4) CTP <=> CDP. ATP + CDP <=> ADP + CTP (R00570, EC 2.7.4.6). Catalysed by nucleoside-diphosphate kinase: ndk.

## Adenine ribonucleotide biosynthesis, IMP => ADP,ATP (module M00049, complete in this genome)
1) IMP => N6-(1,2-Dicarboxyethyl)-AMP. GTP + IMP + L-Aspartate <=> GDP + Orthophosphate + N6-(1,2-Dicarboxyethyl)-AMP (R01135, EC 6.3.4.4). Catalysed by adenylosuccinate synthase: ACE11G_02380.
2) N6-(1,2-Dicarboxyethyl)-AMP => AMP. N6-(1,2-Dicarboxyethyl)-AMP <=> Fumarate + AMP (R01083, EC 4.3.2.2). Catalysed by adenylosuccinate lyase: purB (ACE11G_02905).
3) AMP <=> ADP. ATP + AMP <=> 2 ADP (R00127, EC 2.7.4.3). Catalysed by adenylate kinase: ACE11G_03985.
4) ADP <=> ATP. ATP + NDP <=> ADP + Nucleoside triphosphate (R00331, EC 2.7.4.6). Catalysed by nucleoside-diphosphate kinase: ndk.

## Further reactions
- Adenosine => Inosine. Adenosine + H2O <=> Inosine + Ammonia (R01560, EC 3.5.4.4). Catalysed by adenosine deaminase: ACE11G_12380; purine-nucleoside/S-methyl-5'-thioadenosine phosphorylase / adenosine deaminase: pgeF (ACE11G_07065).
- Inosine <=> Hypoxanthine. Inosine + Orthophosphate <=> Hypoxanthine + alpha-D-Ribose 1-phosphate (R01863, EC 2.4.2.1). Catalysed by purine-nucleoside phosphorylase: ACE11G_12310; purine-nucleoside/S-methyl-5'-thioadenosine phosphorylase / adenosine deaminase: pgeF.
- Guanosine <=> Guanine. Guanosine + Orthophosphate <=> Guanine + alpha-D-Ribose 1-phosphate (R02147, EC 2.4.2.1). Catalysed by purine-nucleoside phosphorylase: ACE11G_12310; purine-nucleoside/S-methyl-5'-thioadenosine phosphorylase / adenosine deaminase: pgeF.
- Adenine <=> AMP. AMP + Diphosphate <=> Adenine + 5-Phospho-alpha-D-ribose 1-diphosphate (R00190, EC 2.4.2.7). Catalysed by adenine phosphoribosyltransferase: ACE11G_09445.
- Hypoxanthine => IMP. IMP + Diphosphate <=> Hypoxanthine + 5-Phospho-alpha-D-ribose 1-diphosphate (R01132, EC 2.4.2.8). Catalysed by hypoxanthine phosphoribosyltransferase: hpt (ACE11G_02500).
- GMP => IMP. IMP + Ammonia + NADP+ <=> GMP + NADPH + H+ (R01134, EC 1.7.1.7). Catalysed by GMP reductase: ACE11G_08115.
- dGTP => Deoxyguanosine. dGTP + H2O <=> Deoxyguanosine + Triphosphate (R01856, EC 3.1.5.1). Catalysed by dGTPase: ACE11G_06005.
- Deoxyguanosine <=> Guanine. Deoxyguanosine + Orthophosphate <=> Guanine + 2-Deoxy-D-ribose 1-phosphate (R01969, EC 2.4.2.1). Catalysed by purine-nucleoside phosphorylase: ACE11G_12310.
- Guanine => GMP. GMP + Diphosphate <=> Guanine + 5-Phospho-alpha-D-ribose 1-diphosphate (R01229, EC 2.4.2.8). Catalysed by hypoxanthine phosphoribosyltransferase: hpt.
- dGMP <=> dGDP. ATP + dGMP <=> ADP + dGDP (R02090, EC 2.7.4.8). Catalysed by guanylate kinase: gmk.
- Uracil => UMP. UMP + Diphosphate <=> Uracil + 5-Phospho-alpha-D-ribose 1-diphosphate (R00966, EC 2.4.2.9). Catalysed by uracil phosphoribosyltransferase: upp (ACE11G_12335); pyrimidine operon attenuation protein / uracil phosphoribosyltransferase: pyrR (ACE11G_09340).
- CMP <=> CDP. ATP + CMP <=> ADP + CDP (R00512, EC 2.7.4.25). Catalysed by CMP/dCMP kinase: cmk (ACE11G_07830).
- Cytidine => Uridine. Cytidine + H2O <=> Uridine + Ammonia (R01878, EC 3.5.4.5). Catalysed by cytidine deaminase: ACE11G_12395.
- dUMP => dUDP. ATP + dUMP <=> ADP + dUDP (R02098, EC 2.7.4.9). Catalysed by dTMP kinase: ACE11G_04115.
- dCMP <=> dCDP. ATP + dCMP <=> ADP + dCDP (R01665, EC 2.7.4.25). Catalysed by CMP/dCMP kinase: cmk.
- Deoxycytidine => Deoxyuridine. Deoxycytidine + H2O <=> Deoxyuridine + Ammonia (R02485, EC 3.5.4.5). Catalysed by cytidine deaminase: ACE11G_12395.
- dCTP => dUTP. dCTP + H2O <=> dUTP + Ammonia (R02325, EC 3.5.4.13). Catalysed by dCTP deaminase: dcd (ACE11G_15955).
- Thymidine <=> Thymine. Thymidine + Orthophosphate <=> Thymine + 2-Deoxy-D-ribose 1-phosphate (R01570, EC 2.4.2.4). Catalysed by thymidine phosphorylase: ACE11G_12390.
- dTTP => dTMP. dTTP + H2O <=> dTMP + Diphosphate (R11323, EC 3.6.1.9). Catalysed by nucleoside triphosphate diphosphatase: ACE11G_13285.
- Adenosine <=> AMP. ATP + Adenosine <=> ADP + AMP (R00185, EC 2.7.1.20). Catalysed by adenosine kinase: ACE11G_06805.
- Adenosine <=> Adenine. Adenosine + Orthophosphate <=> Adenine + alpha-D-Ribose 1-phosphate (R01561, EC 2.4.2.1). Catalysed by purine-nucleoside phosphorylase: ACE11G_12310; purine-nucleoside/S-methyl-5'-thioadenosine phosphorylase / adenosine deaminase: pgeF.
- Xanthine => Xanthosine 5'-phosphate. Xanthosine 5'-phosphate + Diphosphate <=> Xanthine + 5-Phospho-alpha-D-ribose 1-diphosphate (R02142, EC 2.4.2.8). Catalysed by hypoxanthine phosphoribosyltransferase: hpt.
- Xanthosine <=> Xanthine. Xanthosine + Orthophosphate <=> Xanthine + alpha-D-Ribose 1-phosphate (R02297, EC 2.4.2.1). Catalysed by purine-nucleoside phosphorylase: ACE11G_12310.
- ATP => AMP. ATP + H2O <=> AMP + Diphosphate (R00087, EC 3.6.1.9). Catalysed by nucleoside triphosphate diphosphatase: ACE11G_13285.
- GTP => GMP. GTP + H2O <=> GMP + Diphosphate (R00426, EC 3.6.1.9). Catalysed by nucleoside triphosphate diphosphatase: ACE11G_13285.
- UTP => UMP. UTP + H2O <=> UMP + Diphosphate (R00662, EC 3.6.1.9). Catalysed by nucleoside triphosphate diphosphatase: ACE11G_13285.
- CTP => CMP. CTP + H2O <=> CMP + Diphosphate (R00515, EC 3.6.1.9). Catalysed by nucleoside triphosphate diphosphatase: ACE11G_13285.
- XTP => Xanthosine 5'-phosphate. XTP + H2O <=> Xanthosine 5'-phosphate + Diphosphate (R02720, EC 3.6.1.66). Catalysed by XTP/dITP diphosphohydrolase: rdgB (ACE11G_11480).
- dIDP <=> dITP. ATP + dIDP <=> ADP + dITP (R03530, EC 2.7.4.6). Catalysed by nucleoside-diphosphate kinase: ndk.
- dITP => 2'-Deoxyinosine 5'-phosphate. dITP + H2O <=> 2'-Deoxyinosine 5'-phosphate + Diphosphate (R03531, EC 3.6.1.66). Catalysed by XTP/dITP diphosphohydrolase: rdgB.
- Deoxyinosine <=> Hypoxanthine. Deoxyinosine + Orthophosphate <=> Hypoxanthine + 2-Deoxy-D-ribose 1-phosphate (R02748, EC 2.4.2.1). Catalysed by purine-nucleoside phosphorylase: ACE11G_12310.
- IDP <=> ITP. ATP + IDP <=> ADP + ITP (R00722, EC 2.7.4.6). Catalysed by nucleoside-diphosphate kinase: ndk.
- dAMP <=> dADP. ATP + dAMP <=> ADP + dADP (R01547, EC 2.7.4.3). Catalysed by adenylate kinase: ACE11G_03985.
- Deoxyadenosine => Deoxyinosine. Deoxyadenosine + H2O <=> Deoxyinosine + Ammonia (R02556, EC 3.5.4.4). Catalysed by adenosine deaminase: ACE11G_12380.
- Deoxyadenosine <=> Adenine. Deoxyadenosine + Orthophosphate <=> Adenine + 2-Deoxy-D-ribose 1-phosphate (R02557, EC 2.4.2.1). Catalysed by purine-nucleoside phosphorylase: ACE11G_12310.

## Modules complete in this genome
- Adenine ribonucleotide biosynthesis, IMP => ADP,ATP (M00049)
- Guanine ribonucleotide biosynthesis, IMP => GDP,GTP (M00050)
- Pyrimidine ribonucleotide biosynthesis, UMP => UDP/UTP,CDP/CTP (M00052)
- Deoxyribonucleotide biosynthesis, ADP/GDP/CDP/UDP => dATP/dGTP/dCTP/dUTP (M00053)
- Pyrimidine deoxyribonucleotide biosynthesis, UDP => dTTP (M00938)
